Starch and sucrose metabolism in Ruminococcus albus 7
Subsystem of AGORA2 Ruminococcus albus 7, a genome-scale metabolic model of Ruminococcus albus 7, version 2.01. It holds 13 reactions and 17 genes.

reaction | equation | compartment | EC | gene rule | PMID
AMALT1: Amylomaltase (maltotriose) | Maltose + maltotriose → D-glucose + Maltotetraose | cytosol | 2.4.1.25 | g.242552.CDS.1534 | -
MADGBG: beta-glucosidase (methyl-alpha-D-glucoside) | H2O + alpha-Methyl-D-glucoside ⇌ D-glucose + methanol | cytosol | 3.2.1.21 | g.242552.CDS.696 or g.242552.CDS.3356 or g.242552.CDS.1044 | -
MBDGBG: beta-glucosidase | H2O + beta-Methylglucoside ⇌ D-glucose + methanol | cytosol | 3.2.1.21 | g.242552.CDS.1044 or g.242552.CDS.3356 or g.242552.CDS.696 | -
AMALT2: Amylomaltase (maltotetraose) | Maltose + Maltotetraose → D-glucose + maltopentaose | cytosol | 2.4.1.25 | g.242552.CDS.1534 | -
AMALT3: Amylomaltase (maltopentaose) | Maltose + maltopentaose → D-glucose + Maltohexaose | cytosol | 2.4.1.25 | g.242552.CDS.1534 | -
AMALT4: Amylomaltase (maltohexaose) | Maltose + Maltohexaose → D-glucose + maltoheptaose | cytosol | 2.4.1.25 | g.242552.CDS.1534 | -
BGLA: 1,4-beta-D-Glucan glucohydrolase | cellobiose + H2O → 2 D-glucose | cytosol | 3.2.1.21 | g.242552.CDS.3356 or g.242552.CDS.1044 or g.242552.CDS.696 | -
FFSD: beta-fructofuranosidase | H2O + Sucrose 6-phosphate → D-Fructose + D-Glucose 6-phosphate | cytosol | 3.2.1.26 | g.242552.CDS.2271 or g.242552.CDS.2168 | -
GLCS1: glycogen synthase (ADPGlc) | ADP alpha-D-glucoside(2-) → ADP + Glycogen + H+ | cytosol | 2.4.1.21 | g.242552.CDS.1661 or g.242552.CDS.237 | -
GLCP: glycogen phosphorylase | Glycogen + phosphate → D-Glucose 1-phosphate | cytosol | - | g.242552.CDS.1225 or g.242552.CDS.2969 | -
G16BPS: 3 phospho D glyceroyl phosphate alpha D glucose 1 phosphate 6 phosphotransferase | 3-Phospho-D-glyceroyl phosphate + D-Glucose 1-phosphate ⇌ 3-Phospho-D-glycerate + Alpha-D-Glucose 1,6-bisphosphate | cytosol | - | g.242552.CDS.2145 or g.242552.CDS.981 or g.242552.CDS.2676 | -
MALT: Alpha-Glucosidase | H2O + Maltose → 2 D-glucose | cytosol | 3.2.1.20 | g.242552.CDS.1195 | -
MALTATr: maltose O-acetyltransferase | Acetyl-CoA + Maltose ⇌ Acetyl-maltose + CoA | cytosol | 2.3.1.79 | (g.242552.CDS.1172 or g.242552.CDS.2555) or g.242552.CDS.112 | -